AGORA2 Escherichia coli CFT073: O-glycan degradation
Organism: Escherichia coli CFT073
5 reactions and 3 genes.

1. GD1b synthase (GD1BS)
   CMP-N-acetyl-beta-neuraminate(2-) + ganglioside GM1 <=> CMP + GD1b + H+  (cytosol)
   Genes: WP_000347211.1 or C_RS02455

2. GD2 synthase (GD2S)
   N-Acetyl-D-galactosaminyl-1,4-beta-N-acetylneuraminyl-2,3-alpha-D- galactosyl-1,4-beta-D-glucosylceramide + CMP-N-acetyl-beta-neuraminate(2-) <=> CMP + GD2 + H+  (cytosol)
   Genes: C_RS02455 or WP_000347211.1

3. GQ1 synthase (GQ1S)
   CMP-N-acetyl-beta-neuraminate(2-) + GT1a <=> CMP + GQ1 + H+  (cytosol)
   Genes: C_RS02455 or WP_000347211.1

4. GT1b synthase (GT1BS)
   CMP-N-acetyl-beta-neuraminate(2-) + N-acetylneuraminosyl-D-galactosyl-N-acetyl-D-galactosaminyl-(N-acetylneuraminosyl)-D-galactosyl-D-glucosylceramide dianion <=> CMP + GT1b + H+  (cytosol)
   Genes: WP_000347211.1 or C_RS02455

5. Sialidase, Cytosol (Neu2) (NEU23)
   GT1b + H2O => N-acetylneuraminate + GD1b  (cytosol)
   Genes: WP_000871500.1